1496.6000.PATRIC.KEGGprot.bhi (csbl/cdifficile_diet_interactions): Ubiquinone and other terpenoid-quinone biosynthesis
Organism: an organism or community that the file does not name
16 reactions and 29 genes.
The model file names no subsystems; reactions are grouped by the subsystem or pathway that their identifiers have in BiGG, VMH, KEGG or MetaCyc, so a group may be only a fragment of its pathway.
The model names genes by KEGG entries, such as tep:TepRe1_2041. These are probably homologs, not this organism's own genes.

- 2-Oxoglutarate + L-Tyrosine <=> L-Glutamate + p-hydroxyphenylpyruvate in the cytosol. Tyrosine Transaminase (EC 2.6.1.1, 2.6.1.5, 2.6.1.57), encoded by tep:TepRe1_2041 or cdf:CD630_15490 or phar:NCTC13077_00461 or mdv:C5Q96_00430 or pdc:CDIF630_03092 or cdf:CD630_22000 or cdf:CD630_13390 or cdf:CD630_23820 or cdf:CD630_01070.
- O2 + p-hydroxyphenylpyruvate => Homogentisate + CO2 in the cytosol. 4-Hydroxyphenylpyruvate-Dioxygenase-Rxn.E (EC 1.13.11.27), encoded by eta:ETA_15010.
- 2-Methyl-6-phytylquinol + S-Adenosyl-L-methionine => 2,3-Dimethyl-5-phytylquinol + S-Adenosyl-homocysteine + H+ in the cytosol. R07501 (EC 2.1.1.-, 2.1.1.295), encoded by pmh:P9215_17731.
- 2-Octaprenyl-3-methyl-5-hydroxy-6-methoxy-1,4-benzoquinone + S-Adenosyl-L-methionine <=> Ubiquinone-8 + S-Adenosyl-homocysteine + 3 H+ in the cytosol. R05614 (EC 2.1.1.64), encoded by caci:CLOAM1842 or bsaf:BSL056_18985 or dmz:X794_02625 or abao:BEQ56_10890.
- 2-Octaprenyl-6-hydroxyphenol + S-Adenosyl-L-methionine <=> 2-Octaprenyl-6-methoxyphenol + S-Adenosyl-homocysteine + H+ in the cytosol. S-Adenosyl-L-Methionine:3-(All-Trans-Octaprenyl)Benzene-1,2-Diol 2-O-Methyltransferase (EC 2.1.1.222), encoded by caci:CLOAM1842 or bsaf:BSL056_18985 or dmz:X794_02625 or abao:BEQ56_10890.
- 3-Polyprenylcatechol + S-Adenosyl-L-methionine <=> 2-Polyprenyl-6-methoxyphenol + S-Adenosyl-homocysteine + H+ in the cytosol. S-Adenosyl-L-Methionine:3-Polyprenylcatechol 1-O-Methyltransferase; (EC 2.1.1.-, 2.1.1.222), encoded by caci:CLOAM1842 or bsaf:BSL056_18985 or dmz:X794_02625 or abao:BEQ56_10890.
- 2-Polyprenyl-3-methyl-5-hydroxy-6-methoxy-1,4-benzoquinone + S-Adenosyl-L-methionine <=> Q + S-Adenosyl-homocysteine in the cytosol. R08781 (EC 2.1.1.114, 2.1.1.64), encoded by caci:CLOAM1842 or bsaf:BSL056_18985 or dmz:X794_02625 or abao:BEQ56_10890.
- 2-Polyprenyl-6-methoxy-1,4-benzoquinone + S-Adenosyl-L-methionine <=> 2-Polyprenyl-3-methyl-6-methoxy-1,4-benzoquinone + S-Adenosyl-homocysteine + H+ in the cytosol. R08774 (EC 2.1.1.201), encoded by sali:L593_04045 or abat:CFX1CAM_1193 or ppac:PAP_00210.
- 2dmmq7 + S-Adenosyl-L-methionine <=> S-Adenosyl-homocysteine + H+ + mql7 in the cytosol. S-Adenosyl-L-Methione:Demethylmenaquinone Methyltransferase (EC 2.1.1.163), encoded by sali:L593_04045 or abat:CFX1CAM_1193 or ppac:PAP_00210.
- Demethylmenaquinol + S-Adenosyl-L-methionine <=> S-Adenosyl-homocysteine + H+ + Menaquinol in the cytosol. S-adenosyl-L-methione:demethylmenaquinol methyltransferase (EC 2.1.1.163), encoded by sali:L593_04045 or abat:CFX1CAM_1193 or ppac:PAP_00210.
- mql7 + NADH + H+ <=> Menaquinol + NAD in the cytosol. Nadh:Menaquinone Oxidoreductase (EC 1.6.5.2), encoded by cdf:CD630_08100 or rpj:N234_36945 or dat:HRM2_16600 or dwd:DSCW_49790 or mhi:Mhar_2273 or bbp:BBPR_1114 or dto:TOL2_C35980 or cdc:CD196_1330.
- 2-Octaprenyl-6-methoxy-1,4-benzoquinone + S-Adenosyl-L-methionine => 2-Octaprenyl-3-methyl-6-methoxy-1,4-benzoquinone + S-Adenosyl-homocysteine + H+ in the cytosol. rxn03397_c (EC 2.1.1.201), encoded by sali:L593_04045 or abat:CFX1CAM_1193 or ppac:PAP_00210.
- Demethylphylloquinone + S-Adenosyl-L-methionine => Vitamin K1 + S-Adenosyl-homocysteine + H+ in the cytosol. rxn04674 (EC 2.1.1.163), encoded by sali:L593_04045 or abat:CFX1CAM_1193 or ppac:PAP_00210.
- delta-Tocopherol + S-Adenosyl-L-methionine => beta-Tocopherol + S-Adenosyl-homocysteine + H+ in the cytosol. RXN-2562 (EC 2.1.1.95), encoded by plp:Ple7327_2620 or syp:SYNPCC7002_A1791.
- gamma-Tocopherol + S-Adenosyl-L-methionine => Vitamin E + S-Adenosyl-homocysteine + H+ in the cytosol. S-adenosyl-L-methionine:gamma-tocopherol 5-O-methyltransferase (EC 2.1.1.95), encoded by plp:Ple7327_2620 or syp:SYNPCC7002_A1791.
- 2-Polyprenylphenol + CO2 <=> 4-Hydroxy-3-polyprenylbenzoate + H+ in the cytosol. 4-hydroxy-3-polyprenylbenzoate carboxy-lyase (EC 4.1.1.-), encoded by din:Selin_2041.